Propanoate metabolism in Solitalea canadensis (strain ATCC 29591 / DSM 3403 / NBRC 15130 / NCIMB 12057 / USAM 9D)
Subsystem of Path2Models BMID000000142222, a genome-scale metabolic model of Solitalea canadensis (strain ATCC 29591 / DSM 3403 / NBRC 15130 / NCIMB 12057 / USAM 9D). It holds 12 reactions and 19 genes.
The model assigns no subsystems; reactions are grouped by the KEGG pathway of their KEGG reaction, so a group may be only a fragment of its pathway. Arrows are two-way because the pipeline did not curate directions.

1. Acetyl-CoA:acetyl-CoA C-acetyltransferase (MNXR341_i), EC 2.3.1.16, 2.3.1.9
   CoA + acetoacetyl-CoA(4-) <-> 2 acetyl-CoA(4-)  (intracellular)
   Genes: Solca_1451

2. Acetyl-CoA:carbon-dioxide ligase (ADP-forming) (MNXR358_i), EC 6.4.1.2
   H(+) + malonyl-CoA(5-) + ADP + phosphate <-> acetyl-CoA(4-) + ATP + bicarbonate  (intracellular)
   Genes: Solca_2327 or Solca_3053 or Solca_3249 or Solca_3250

3. glycerone-phosphate phosphate-lyase (methylglyoxal-forming) (MNXR3520_i), EC 4.2.3.3
   methylglyoxal + phosphate <-> glycerone phosphate  (intracellular)
   Genes: Solca_4445

4. ATP:propanoate adenylyltransferase (MNXR5887_i), EC 2.8.3.1, 6.2.1.1, 6.2.1.17
   H(+) + ATP + propionate <-> diphosphate(3-) + propanoyl-AMP(1-)  (intracellular)
   Genes: Solca_2874

5. Propionyladenylate:CoA propionyltransferase (MNXR5630_i), EC 6.2.1.1, 6.2.1.17
   H(+) + AMP + propionyl-CoA(4-) <-> CoA + propanoyl-AMP(1-)  (intracellular)
   Genes: Solca_2874

6. ATP:propanoate phosphotransferase (MNXR4375_i), EC 2.7.2.1, 2.7.2.15
   ATP + propionate <-> propanoyl phosphate + ADP  (intracellular)
   Genes: Solca_1157

7. propanoyl-CoA:phosphate propanoyltransferase (MNXR4501_i), EC 2.3.1.8, 2.3.1.n10
   CoA + propanoyl phosphate <-> propionyl-CoA(4-) + phosphate  (intracellular)
   Genes: Solca_1158

8. propanoyl-CoA:formate C-propanoyltransferase (MNXR3938_i), EC 2.3.1.54
   formate + propionyl-CoA(4-) <-> CoA + 2-oxobutanoate  (intracellular)
   Genes: Solca_2572

9. Succinate:CoA ligase (ADP-forming) (MNXR4958_i), EC 6.2.1.4, 6.2.1.5
   ADP + phosphate + succinyl-CoA(5-) <-> CoA + succinate(2-) + ATP  (intracellular)
   Genes: Solca_0287 or Solca_1283

10. Succinate:CoA ligase (GDP-forming) (MNXR55927_i), EC 6.2.1.4
   H(+) + CoA + succinate(2-) + GTP <-> GDP(2-) + phosphate + succinyl-CoA(5-)  (intracellular)
   Genes: Solca_0287 or Solca_1283

11. (R)-Methylmalonyl-CoA CoA-carbonylmutase (MNXR3604_i), EC 5.4.99.2
   succinyl-CoA(5-) <-> (R)-methylmalonyl-CoA(5-)  (intracellular)
   Genes: Solca_3076 or Solca_3077 or Solca_3923 or Solca_4180 or Solca_4490

12. Methylmalonyl-CoA epimerase (MNXR3601_i), EC 5.1.99.1
   (R)-methylmalonyl-CoA(5-) <-> (S)-methylmalonyl-CoA(5-)  (intracellular)
   Genes: Solca_0781 or Solca_3069

Genes: Solca_0287, Solca_1283, Solca_1451, Solca_3076, Solca_3077, Solca_3923, Solca_4180, Solca_4490, Solca_0781, Solca_3069, Solca_4445, Solca_2327, Solca_3053, Solca_3249, Solca_3250, Solca_1158, Solca_2572, Solca_2874, Solca_1157